Benzoate degradation - Polaribacter sp. MED152
KEGG pathway pom00362
Organism: Polaribacter sp. MED152 (Prokaryotes > Bacteria > Bacteroidota > Polaribacter)
Genes are placed on KEGG's reference pathway by orthology. The organism may not use every step.
Class: Metabolism > Xenobiotics biodegradation and metabolism

## Reactions
4-Hydroxy-2-oxopentanoate => Acetaldehyde + Pyruvate. Acetaldehyde + Pyruvate <=> 4-Hydroxy-2-oxopentanoate (R00750, EC 4.1.3.39). Catalysed by 4-hydroxy 2-oxovalerate aldolase: MED152_05635.
2-Hydroxymuconate semialdehyde => 2-Hydroxymuconate. 2-Hydroxymuconate semialdehyde + NAD+ + H2O <=> 2-Hydroxymuconate + NADH + H+ (R02762, EC 1.2.1.85). Catalysed by aminomuconate-semialdehyde/2-hydroxymuconate-6-semialdehyde dehydrogenase: MED152_12769.
3-Oxoadipyl-CoA => Succinyl-CoA + Acetyl-CoA. Succinyl-CoA + Acetyl-CoA <=> CoA + 3-Oxoadipyl-CoA (R00829, EC 2.3.1.16). Catalysed by acetyl-CoA acyltransferase: MED152_05290.
3-Hydroxypimeloyl-CoA => 3-Oxopimeloyl-CoA. 3-Hydroxypimeloyl-CoA + NAD+ <=> 3-Oxopimeloyl-CoA + NADH + H+ (R05305, EC 1.1.1.35). Catalysed by 3-hydroxyacyl-CoA dehydrogenase: MED152_05285.
3-Oxopimeloyl-CoA => Glutaryl-CoA. 3-Oxopimeloyl-CoA + CoA <=> Glutaryl-CoA + Acetyl-CoA (R05586, EC 2.3.1.16). Catalysed by acetyl-CoA acyltransferase: MED152_05290.
Glutaryl-CoA => Crotonoyl-CoA. Glutaryl-CoA + Electron-transferring flavoprotein <=> Crotonoyl-CoA + Reduced electron-transferring flavoprotein + CO2 (R02488, EC 1.3.8.6). Catalysed by glutaryl-CoA dehydrogenase: MED152_10560.
(S)-3-Hydroxybutanoyl-CoA => Acetoacetyl-CoA. (S)-3-Hydroxybutanoyl-CoA + NADP+ <=> Acetoacetyl-CoA + NADPH + H+ (R01976, EC 1.1.1.157). Catalysed by 3-hydroxybutyryl-CoA dehydrogenase: MED152_01705.
Acetoacetyl-CoA => Acetyl-CoA. 2 Acetyl-CoA <=> CoA + Acetoacetyl-CoA (R00238, EC 2.3.1.16, 2.3.1.9). Catalysed by acetyl-CoA C-acetyltransferase: MED152_04775; acetyl-CoA acyltransferase: MED152_05290.
